Cardiolipin Biosynthesis CL(i-15:0/i-18:0/19:0/a-25:0) (PW551558)

Organism: Mus musculus
Category: Metabolic
Propagated by homology from PW484286

Description:
Cardiolipin (CL) is an important component of the inner mitochondrial membrane where it constitutes about 20% of the total lipid composition. It is essential for the optimal function of numerous enzymes that are involved in mitochondrial energy metabolism (Wikipedia). Cardiolipin biosynthesis occurs mainly in the mitochondria, but there also exists an alternative synthesis route for CDP-diacylglycerol that takes place in the endoplasmic reticulum. This second route may supplement this pathway. All membrane-localized enzymes are coloured dark green in the image. First, dihydroxyacetone phosphate (or glycerone phosphate) from glycolysis is used by the cytosolic enzyme glycerol-3-phosphate dehydrogenase [NAD(+)] to synthesize sn-glycerol 3-phosphate. Second, the mitochondrial outer membrane enzyme glycerol-3-phosphate acyltransferase esterifies an acyl-group to the sn-1 position of sn-glycerol 3-phosphate to form 1-acyl-sn-glycerol 3-phosphate (lysophosphatidic acid or LPA). Third, the enzyme 1-acyl-sn-glycerol-3-phosphate acyltransferase converts LPA into phosphatidic acid (PA or 1,2-diacyl-sn-glycerol 3-phosphate) by esterifying an acyl-group to the sn-2 position of the glycerol backbone. PA is then transferred to the inner mitochondrial membrane to continue cardiolipin synthesis. Fourth, magnesium-dependent phosphatidate cytidylyltransferase catalyzes the conversion of PA into CDP-diacylglycerol. Fifth, CDP-diacylglycerol--glycerol-3-phosphate 3-phosphatidyltransferase synthesizes phosphatidylglycerophosphate (PGP). Sixth, phosphatidylglycerophosphatase and protein-tyrosine phosphatase dephosphorylates PGP to form phosphatidylglycerol (PG). Last, cardiolipin synthase catalyzes the synthesis of cardiolipin by transferring a phosphatidyl group from a second CDP-diacylglycerol to PG. It requires a divalent metal cation cofactor.

Proteins:
Glycerol-3-phosphate dehydrogenase [NAD(+)], cytoplasmic (Gpd1, P13707); Glycerol-3-phosphate dehydrogenase [NAD(+)], cytoplasmic (Gpd1, Q5DTS5); 1-Acyl-sn-glycerol-3-phosphate acyltransferase epsilon (Agpat5, Q9D1E8); 1-acyl-sn-glycerol-3-phosphate acyltransferase epsilon (Agpat5, Q8CGN6); Phosphatidate cytidylyltransferase 2 (Cds2, Q99L43); Phosphatidate cytidylyltransferase 2 (Cds2, Q6NSU1); CDP-diacylglycerol--glycerol-3-phosphate 3-phosphatidyltransferase, mitochondrial (Pgs1, Q8BHF7); CDP-diacylglycerol--glycerol-3-phosphate 3-phosphatidyltransferase, mitochondrial (Pgs1, Q8R4R7); Phosphatidylglycerophosphatase and protein-tyrosine phosphatase 1 (Ptpmt1, Q66GT5); Phosphatidylglycerophosphatase and protein-tyrosine phosphatase 1 (Ptpmt1, Q9D622); Glycerol-3-phosphate acyltransferase; Cardiolipin synthase

Genes in the diagram:
Gpam, Crls1

Metabolites:
CDP-DG(i-15:0/i-18:0); Coenzyme A; Cytidine monophosphate; Cytidine triphosphate; Dihydroxyacetone phosphate; Glycerol 3-phosphate; Hydrogen Ion; Isooctadecanoyl-CoA; Isopentadecanoyl-CoA; LysoPA(i-15:0/0:0); NAD; NADH; PG(16:0/16:0); Phosphate; Pyrophosphate; Water

Reactions among these elements:
1. Dihydroxyacetone phosphate + NADH => Glycerol 3-phosphate + NAD; catalysed by Glycerol-3-phosphate dehydrogenase [NAD(+)], cytoplasmic (Gpd1)
2. Isopentadecanoyl-CoA + Glycerol 3-phosphate => Coenzyme A + LysoPA(i-15:0/0:0); catalysed by Glycerol-3-phosphate acyltransferase